Cell wall biosynthesis in Holdemania filiformis
Subsystem of Holdemania filiformis VPI J1-31B-1, DSM 12042 (opencobra/cobratoolbox), a genome-scale metabolic model of Holdemania filiformis. It holds 29 reactions and 20 genes.

1. N-acetylmuramoyl-L-alanine amidase, EC 3.5.1.28
   N-Acetyl-D-muramoyl-L-alanine + H2O -> N-Acetyl-D-muramoate + L-alanine  (cytosol)
   Genes: 545696.5.peg.3325

2. UDP-N-acetylmuramoyl-L-alanine synthetase, EC 6.3.2.8
   L-alanine + ATP + UDP-N-acetylmuramate -> ADP + H+ + phosphate + UDP-N-acetylmuramoyl-L-alanine  (cytosol)
   Genes: 545696.5.peg.3074

3. UDP-N-acetylmuramoyl-L-alanyl-D-glutamate synthetase, EC 6.3.2.9
   ATP + D-Glutamate + UDP-N-acetylmuramoyl-L-alanine -> ADP + H+ + phosphate + UDP-N-acetylmuramoyl-L-alanyl-D-glutamate  (cytosol)
   Genes: 545696.5.peg.1285

4. UDP-N-acetylmuramoyl-L-alanyl-D-glutamyl-meso-2,6-diaminopimelate synthetase, EC 6.3.2.13
   meso-2,6-Diaminoheptanedioate + ATP + UDP-N-acetylmuramoyl-L-alanyl-D-glutamate -> ADP + H+ + phosphate + UDP-N-acetylmuramoyl-L-alanyl-D-gamma-glutamyl-meso-2,6-diaminopimelate  (cytosol)
   Genes: 545696.5.peg.1283 or 545696.5.peg.2791

5. UDP-N-acetylmuramoyl-L-alanyl-D-glutamyl-meso-2,6-diaminopimeloyl-D-alanyl-D-alanine synthetase, EC 6.3.2.10
   D-Alanyl-D-alanine + ATP + UDP-N-acetylmuramoyl-L-alanyl-D-gamma-glutamyl-meso-2,6-diaminopimelate -> ADP + H+ + phosphate + UDP-N-acetylmuramoyl-L-alanyl-D-glutamyl-meso-2,6-diaminopimeloyl-D-alanyl-D-alanine  (cytosol)
   Genes: 545696.5.peg.3440

6. phospho-N-acetylmuramoyl-pentapeptide-transferase (meso-2,6-diaminopimelate), EC 2.7.8.13
   Undecaprenyl phosphate + UDP-N-acetylmuramoyl-L-alanyl-D-glutamyl-meso-2,6-diaminopimeloyl-D-alanyl-D-alanine -> Undecaprenyl-diphospho-N-acetylmuramoyl-L-alanyl-D-glutamyl-meso-2,6-diaminopimeloyl-D-alanyl-D-alanine + UMP  (cytosol)
   Genes: 545696.5.peg.1284

7. UDP-N-acetylglucosamine-N-acetylmuramyl-(pentapeptide)pyrophosphoryl-undecaprenol N-acetylglucosamine transferase, EC 2.4.1.227
   UDP-N-acetyl-alpha-D-glucosamine(2-) + Undecaprenyl-diphospho-N-acetylmuramoyl-L-alanyl-D-glutamyl-meso-2,6-diaminopimeloyl-D-alanyl-D-alanine -> H+ + Undecaprenyl-diphospho-N-acetylmuramoyl-(N-acetylglucosamine)-L-ala-D-glu-meso-2,6-diaminopimeloyl-D-ala-D-ala + UDP  (cytosol)
   Genes: 545696.5.peg.2710

8. Peptidoglycan subunit synthesis
   Peptidoglycan polymer (n-1 subunits) + H+ + Undecaprenyl-diphospho-N-acetylmuramoyl-(N-acetylglucosamine)-L-ala-D-glu-meso-2,6-diaminopimeloyl-D-ala-D-ala -> Peptidoglycan polymer (n subunits) + CO2 + Undecaprenyl diphosphate  (cytosol)
   Genes: 545696.5.peg.1010 or 545696.5.peg.1244 or 545696.5.peg.2086 or 545696.5.peg.3018

9. undecaprenyl-diphosphatase
   H2O + Undecaprenyl diphosphate -> H+ + phosphate + Undecaprenyl phosphate  (cytosol)
   Genes: 545696.5.peg.3163

10. UDP-N-acetylglucosamine:undecaprenylphosphate N-acetylglucosamine -1-phosphate transferase
   UDP-N-acetyl-alpha-D-glucosamine(2-) + Undecaprenyl phosphate -> UMP + Undecaprenyl diphospho N-acetyl-glucosamine  (cytosol)
   Genes: 545696.5.peg.941

11. phospho-N-acetylmuramoyl-pentapeptide-transferase (gamma-glutamate), EC 2.7.8.13
   UDP-N-acetylmuramoyl-L-alanyl-gamma-D-glutamyl-L-lysyl-D-alanyl-D-alanine + Undecaprenyl phosphate -> Undecaprenyl-diphospho-N-acetylmuramoyl-L-alanyl-gamma-D-glutamyl-L-lysyl-D-alanyl-D-alanine + UMP  (cytosol)
   Genes: 545696.5.peg.1284

12. UDP-N-acetylglucosamine-N-acetylmuramyl-(pentapeptide)pyrophosphoryl-undecaprenol N-acetylglucosamine transferase, EC 2.4.1.227
   Undecaprenyl-diphospho-N-acetylmuramoyl-L-alanyl-gamma-D-glutamyl-L-lysyl-D-alanyl-D-alanine + UDP-N-acetyl-alpha-D-glucosamine(2-) -> H+ + Undecaprenyl-diphospho-N-acetylmuramoyl-(N-acetylglucosamine)-L-alanyl-gamma-D-glutamyl-L-lysyl-D-alanyl-D-alanine + UDP  (cytosol)
   Genes: 545696.5.peg.2710

13. glucosamine-1-phosphate N-acetyltransferase, EC 2.3.1.157, 2.3.1.4
   Acetyl-CoA + D-Glucosamine 1-phosphate -> N-Acetyl-D-glucosamine 1-phosphate + CoA + H+  (cytosol)
   Genes: 545696.5.peg.531

14. Hexadecanoyl(palmitoyl)-glycerol-3-phosphate O-acyltransferase
   Glycerol 3-phosphate + fa6coa,Iso-C16:0 CoA Isohexadecanoyl-CoA <-> 1-hexadecanoyl-sn-glycerol 3-phosphate + CoA  (cytosol)
   Genes: 545696.5.peg.1246

15. phosphoglucosamine mutase, EC 5.4.2.10
   D-Glucosamine 1-phosphate <-> D-Glucosamine 6-phosphate  (cytosol)
   Genes: 545696.5.peg.3451

16. Stearoyl-glycerol-3-phosphate O-acyltransferase
   Glycerol 3-phosphate + Stearoyl-CoA (n-C18:0CoA) -> 1-octadecanoyl-sn-glycerol 3-phosphate + CoA  (cytosol)
   Genes: 545696.5.peg.1246

17. Tetradecanoyl-CoA(myristoyl)-glycerol-3-phosphate O-acyltransferase
   Glycerol 3-phosphate + Tetradecanoyl-CoA (n-C14:0CoA) <-> 1-tetradecanoyl-sn-glycerol 3-phosphate + CoA  (cytosol)
   Genes: 545696.5.peg.1246

18. myristoyl-lipoteichoic acid synthesis (n=24), linked, N-acetylglucosamine substituted
   Myristoyllipoteichoic acid (n=24), linked, unsubstituted + 24 UDP-N-acetyl-alpha-D-glucosamine(2-) <-> 24 H+ + Myristoyllipoteichoic acid (n=24), linked, N-acetyl-D-glucosamine + 24 UDP  (cytosol)
   Genes: 545696.5.peg.941

19. palmitoyl-lipoteichoic acid synthesis (n=24), linked, N-acetylglucosamine substituted
   Palmitoyllipoteichoic acid (n=24), linked, unsubstituted + 24 UDP-N-acetyl-alpha-D-glucosamine(2-) <-> 24 H+ + Palmitoyllipoteichoic acid (n=24), linked, N-acetyl-D-glucosamine + 24 UDP  (cytosol)
   Genes: 545696.5.peg.941

20. stearoyl-lipoteichoic acid synthesis (n=24), linked, N-acetylglucosamine substituted
   Stearoyllipoteichoic acid (n=24), linked, unsubstituted + 24 UDP-N-acetyl-alpha-D-glucosamine(2-) <-> 24 H+ + Stearoyllipoteichoic acid (n=24), linked, N-acetyl-D-glucosamine + 24 UDP  (cytosol)
   Genes: 545696.5.peg.941

21. anteisopentadecanoyl-lipoteichoic acid synthesis (n=24), linked, N-acetylglucosamine substituted
   Anteisopentadecanoyllipoteichoic acid (n=24), linked, unsubstituted + 24 UDP-N-acetyl-alpha-D-glucosamine(2-) <-> Anteisopentadecanoyllipoteichoic acid (n=24), linked, N-acetyl-D-glucosamine + 24 H+ + 24 UDP  (cytosol)
   Genes: 545696.5.peg.941

22. anteisoheptadecanoyl-lipoteichoic acid synthesis (n=24), linked, N-acetylglucosamine substituted
   Anteisoheptadecanoyllipoteichoic acid (n=24), linked, unsubstituted + 24 UDP-N-acetyl-alpha-D-glucosamine(2-) <-> Anteisoheptadecanoyllipoteichoic acid (n=24), linked, N-acetyl-D-glucosamine + 24 H+ + 24 UDP  (cytosol)
   Genes: 545696.5.peg.941

23. isotetradecanoyl-lipoteichoic acid synthesis (n=24), linked, N-acetylglucosamine substituted
   Isotetradecanoyllipoteichoic acid (n=24), linked, unsubstituted + 24 UDP-N-acetyl-alpha-D-glucosamine(2-) <-> 24 H+ + Isotetradecanoyllipoteichoic acid (n=24), linked, N-acetyl-D-glucosamine + 24 UDP  (cytosol)
   Genes: 545696.5.peg.941

24. isopentadecanoyl-lipoteichoic acid synthesis (n=24), linked, N-acetylglucosamine substituted
   Isopentadecanoyllipoteichoic acid (n=24), linked, unsubstituted + 24 UDP-N-acetyl-alpha-D-glucosamine(2-) <-> 24 H+ + Isopentadecanoyllipoteichoic acid (n=24), linked, N-acetyl-D-glucosamine + 24 UDP  (cytosol)
   Genes: 545696.5.peg.941

25. isohexadecanoyl-lipoteichoic acid synthesis (n=24), linked, N-acetylglucosamine substituted
   Isohexadecanoyllipoteichoic acid (n=24), linked, unsubstituted + 24 UDP-N-acetyl-alpha-D-glucosamine(2-) <-> 24 H+ + Isohexadecanoyllipoteichoic acid (n=24), linked, N-acetyl-D-glucosamine + 24 UDP  (cytosol)
   Genes: 545696.5.peg.941

26. isoheptadecanoyl-lipoteichoic acid synthesis (n=24), linked, N-acetylglucosamine substituted
   Isoheptadecanoyllipoteichoic acid (n=24), linked, unsubstituted + 24 UDP-N-acetyl-alpha-D-glucosamine(2-) <-> 24 H+ + Isoheptadecanoyllipoteichoic acid (n=24), linked, N-acetyl-D-glucosamine + 24 UDP  (cytosol)
   Genes: 545696.5.peg.941

27. UDP-N-acetylenolpyruvoylglucosamine reductase, EC 1.3.1.98
   H+ + NADPH + UDP-N-acetyl-3-O-(1-carboxyvinyl)-D-glucosamine -> NADP+ + UDP-N-acetylmuramate  (cytosol)
   Genes: 545696.5.peg.1523 or 545696.5.peg.2711

28. Undecaprenyl diphosphate synthase, EC 2.5.1, 2.5.1.31, 2.5.1.
   Farnesyl diphosphate + 8 Isopentenyl diphosphate -> 8 Diphosphate + Undecaprenyl diphosphate  (cytosol)

29. URFGTT, EC 2.1.1.163, 2.1.1.201
   2-Octaprenyl-6-methoxy-1,4-benzoquinone + S-Adenosyl-L-methionine -> 2-Octaprenyl-3-methyl-6-methoxy-1,4-benzoquinone + S-Adenosyl-L-homocysteine + H+  (cytosol)
   Genes: 545696.5.peg.3450